AGORA2 Escherichia coli 5412: Miscellaneous
Organism: Escherichia coli 5412
16 reactions and 30 genes.

1. ADP:alpha-D-aldose-1-phosphate adenylyltransferase
   ADP + beta-L-Aldose 1-phosphate <=> ADP-aldose + phosphate  (cytosol)
   Genes: WP_001090366.1

2. Amide hydrolase
   Amide + H2O <=> R total + Ammonium  (cytosol)
   Genes: EC5412_RS02545 or WP_001301638.1

3. cyclic 2,3-diphosphoglycerate synthase
   2,3-bisphosphonato-D-glycerate(5-) + ATP + H+ <=> ADP + Cyclic 2,3-bisphospho-D-glycerate + phosphate  (cytosol)
   Genes: WP_001219242.1 or EC5412_RS08715

4. D-Glyceraldehyde 3-phosphate phosphatase
   L-arginine + Glyceraldehyde 3-phosphate <=> H+ + L-N2-(2-Carboxyethyl)arginine + phosphate  (cytosol)
   Genes: EC5412_RS06485 or WP_000357265.1

5. Carboxylic Acid Dissociation, EC 4.2.1.1
   CO2 + H2O <=> H+ + Bicarbonate  (cytosol)
   Genes: (EC5412_RS24155 or WP_000658652.1 or EC5412_RS23025) or WP_000651595.1

6. Peptidylproline Cis-Trans-Isomerase, EC 5.2.1.8
   Peptidylproline-(Omega=0) <=> Peptidylproline-(Omega=180)  (cytosol)
   Genes: WP_000861334.1

7. Aminoacyl-tRNA Aminoacylhydrolase, EC 3.1.1.29
   N-Substituted-Aminoacyl-tRNA + H2O => N-Substituted-Amino-Acid + tRNA  (cytosol)
   Genes: EC5412_RS03205

8. S-Adenosyl-L-Methionine:2- (3-Carboxy-3-Aminopropyl)-L-Histidine Methyltransferase, EC 2.1.1.98
   Peptide-2-[3-Carboxy-3-(Methylammonio)Propyl]-L-Histidine + S-Adenosyl-L-homocysteine + H+ <=> Peptide-2-(3-Carboxy-3-Aminopropyl)-L-Histidine + S-Adenosyl-L-methionine  (cytosol)
   Genes: EC5412_RS18745 or WP_000838073.1

9. alcohol:NAD+ oxidoreductase
   2-Hydroxymethylnaphthalene + NAD+ <=> 2-Naphthaldehyde + H+ + NADH  (cytosol)
   Genes: EC5412_RS23085 or EC5412_RS15575 or EC5412_RS04500 or EC5412_RS00875 or WP_000700830.1 or EC5412_RS17035

10. alcohol:NAD+ oxidoreductase
   1-Hydroxymethylnaphthalene + NAD+ <=> 1-Naphthaldehyde + H+ + NADH  (cytosol)
   Genes: EC5412_RS23085 or EC5412_RS15575 or EC5412_RS17035 or WP_000700830.1 or EC5412_RS00875 or EC5412_RS04500

11. Orthophosphoric-monoester phosphohydrolase (alkaline optimum)
   H2O + Phosphate monoester <=> H+ + alcohol + phosphate  (cytosol)
   Genes: WP_000985542.1 or WP_000114286.1

12. NAD+:peptide-diphthamide N-(ADP-D-ribosyl)transferase
   NAD+ + Peptide diphthamide <=> H+ + Nicotinamide + Peptide N-(ADP-D-ribosyl)diphthamide  (cytosol)
   Genes: WP_000477811.1 or EC5412_RS24855

13. primary_alcohol:NAD+ oxidoreductase
   Primary alcohol + NAD+ <=> Aldehyde + H+ + NADH  (cytosol)
   Genes: EC5412_RS00875 or WP_000700830.1 or EC5412_RS17035 or EC5412_RS04500 or EC5412_RS15575 or EC5412_RS23085

14. [Acetyl-CoA carboxylase] phosphate phosphohydrolase
   [Acetyl-CoA carboxylase] phosphate + H2O <=> [Acetyl-CoA carboxylase] + H+ + phosphate  (cytosol)
   Genes: WP_000057871.1 or WP_000482901.1

15. Peroxidase (Multiple Substrates), EC 1.11.1.21, 1.11.1.6, 1.11.1.7
   Hydrogen peroxide + methanol => formaldehyde + 2 H2O  (cytosol)
   Genes: (EC5412_RS14260 or EC5412_RS02620) or (WP_001199178.1 or EC5412_RS02620)

16. Secondary_alcohol:NAD+ oxidoreductase
   Secondary alcohol + NAD+ <=> H+ + Ketone + NADH  (cytosol)
   Genes: EC5412_RS15575 or EC5412_RS23085 or EC5412_RS04500 or EC5412_RS00875 or WP_000700830.1 or EC5412_RS17035

Genes: WP_001090366.1, EC5412_RS02545, WP_001301638.1, WP_001219242.1, EC5412_RS08715, EC5412_RS06485, WP_000357265.1, EC5412_RS24155, WP_000658652.1, EC5412_RS23025, WP_000651595.1, WP_000861334.1, EC5412_RS03205, EC5412_RS18745, WP_000838073.1, EC5412_RS23085, EC5412_RS15575, EC5412_RS04500, EC5412_RS00875, WP_000700830.1, EC5412_RS17035, WP_000985542.1, WP_000114286.1, WP_000477811.1, EC5412_RS24855, WP_000057871.1, WP_000482901.1, EC5412_RS14260, EC5412_RS02620, WP_001199178.1